EMBL GEMs Mycobacterium houstonense type strain ATCC 49403: Glycine, serine, alanine, and threonine metabolism
Organism: Mycobacterium houstonense type strain ATCC 49403
3 reactions and 3 genes.
The model file names no subsystems; reactions are grouped by the subsystem or pathway that their identifiers have in BiGG, VMH, KEGG or MetaCyc, so a group may be only a fragment of its pathway.

1. HSDx, EC 1.1.1.3
   L-Homoserine + Nicotinamide adenine dinucleotide <-> L-Aspartate 4-semialdehyde + H+ + Nicotinamide adenine dinucleotide - reduced  (cytosol)
   Genes: WP_066898646.1

2. L-allo-Threonine Aldolase (THRA2i), EC 4.1.2.5
   L-Allo-threonine -> Acetaldehyde + Glycine  (cytosol)
   Genes: WP_066898243.1 or WP_066898921.1

3. Threonine aldolase (THRAi), EC 4.1.2.5
   L-Threonine -> Acetaldehyde + Glycine  (cytosol)
   Genes: WP_066898243.1 or WP_066898921.1

Genes: WP_066898646.1, WP_066898243.1, WP_066898921.1